One subsystem of iFF708 (Sophlechim/Modelagem-in-silico-de-plataformas-microbianas-em-escala-gen-mica), a genome-scale metabolic model of Saccharomyces cerevisiae S288C: 18 reactions and 9 genes.

reaction | equation | compartment | EC | gene rule | PMID
3-methyl-2-oxobutanoate hydroxymethyltransferase | 5,10-methylenetetrahydrofolate_C20H23N7O6 + 3-methyl-2-oxobutanoate_C5H8O3 => 2-dehydropantoate_C6H10O4 + tetrahydrofolate_C19H23N7O6 | cytosol | 2.1.2.11 | ECM31 [YBR176W] | -
2-dehydropantoate 2-reductase | NADPH_C21H30N7O17P3 + 2-dehydropantoate_C6H10O4 => NADP(+)_C21H28N7O17P3 + (R)-pantoate_C6H12O4 | cytosol | 1.1.1.169 | PAN5 [YHR063C] | -
Pantoate--beta-alanine ligase | (R)-pantoate_C6H12O4 + ATP_C10H16N5O13P3 + beta-alanine_C3H7NO2 => diphosphate_H4O7P2 + (R)-pantothenate_C9H17NO5 + AMP_C10H14N5O7P | cytosol | 6.3.2.1 | PAN6 [YIL145C] | -
Pantothenate kinase | (R)-pantothenate_C9H17NO5 + ATP_C10H16N5O13P3 => (R)-4'-phosphopantothenate_C9H18NO8P + ADP_C10H15N5O10P2 | cytosol | 2.7.1.33 | CAB1 [YDR531W] | -
Dethiobiotin synthetase | 7,8-diaminononanoate_C9H20N2O2 + ATP_C10H16N5O13P3 + CO2_CO2 <=> dethiobiotin_C10H18N2O3 + phosphate_H3O4P + ADP_C10H15N5O10P2 | cytosol | 6.3.3.3 | BIO4 [YNR057C] | -
Biotin synthase | dethiobiotin_C10H18N2O3 + H2S_H2S + 2 NAD(+)_C21H27N7O14P2 + ATP_C10H16N5O13P3 <=> diphosphate_H4O7P2 + 2 NADH_C21H29N7O14P2 + AMP_C10H14N5O7P + biotin_C10H16N2O3S | cytosol | 2.8.1.6 | BIO2 [YGR286C] | -
Phosphopantothenate-cysteine ligase | CTP_C9H16N3O14P3 + (R)-4'-phosphopantothenate_C9H18NO8P + L-cysteine_C3H7NO2S => N-((R)-4'-phosphopantothenoyl)-L-cysteine_C12H23N2O8PS + diphosphate_H4O7P2 + CMP_C9H14N3O8P | cytosol | 6.3.2.5 | - | -
Phosphopantothenate-cysteine decarboxylase | N-((R)-4'-phosphopantothenoyl)-L-cysteine_C12H23N2O8PS => pantetheine 4'-phosphate_C11H23N2O7PS + CO2_CO2 | cytosol | 4.1.1.36 | - | -
8-amino-7-oxononanoate synthase | pimeloyl-CoA_C28H46N7O19P3S + L-alanine_C3H7NO2 <=> 8-amino-7-oxononanoate_C9H17NO3 + coenzyme A_C21H36N7O16P3S + CO2_CO2 | cytosol | 2.3.1.47 | - | -
Adenosylmethionine-8-amino-7-oxononanoate aminotransferase | 8-amino-7-oxononanoate_C9H17NO3 + S-adenosyl-L-methionine_C15H22N6O5S <=> 7,8-diaminononanoate_C9H20N2O2 + S-adenosyl-4-methylthio-2-oxobutanoate_C15H19N5O6S | cytosol | 2.6.1.62 | BIO3 [YNR058W] | -
Mitochondrial holo-[acyl-carrier-protein] synthase | coenzyme A_C21H36N7O16P3S => adenosine 3',5'-bisphosphate_C10H15N5O10P2 + acyl-carrier protein_HSR | cytosol | 2.7.8.7 | PPT2 [YPL148C] | -
Phospho-pantethiene adenylyltransferase | pantetheine 4'-phosphate_C11H23N2O7PS + ATP_C10H16N5O13P3 => dephospho-CoA_C21H35N7O13P2S + diphosphate_H4O7P2 | cytosol | 2.7.7.3 | - | -
Dephosphocoa kinase | dephospho-CoA_C21H35N7O13P2S + ATP_C10H16N5O13P3 => coenzyme A_C21H36N7O16P3S + ADP_C10H15N5O10P2 | cytosol | 2.7.1.24 | - | -
Hypothetical enzyme | 3 malonyl-CoA_C24H38N7O19P3S => 2 coenzyme A_C21H36N7O16P3S + pimeloyl-CoA_C28H46N7O19P3S + 2 CO2_CO2 | cytosol | - | - | -
Aspartate alpha-decarboxylase | L-aspartate_C4H7NO4 => beta-alanine_C3H7NO2 + CO2_CO2 | cytosol | 4.1.1.11 | - | -
Phospho-pantethiene adenylyltransferase | pantetheine 4'-phosphate_C11H23N2O7PS + ATP_C10H16N5O13P3 => diphosphate_H4O7P2 + dephospho-CoA_C21H35N7O13P2S | mitochondrion | 2.7.7.3 | - | -
Dephosphocoa kinase | ATP_C10H16N5O13P3 + dephospho-CoA_C21H35N7O13P2S => ADP_C10H15N5O10P2 + coenzyme A_C21H36N7O16P3S | mitochondrion | 2.7.1.24 | - | -
Ketol-acid reductoisomerase, mitochondrial | 2-dehydropantoate_C6H10O4 + NADPH_C21H30N7O17P3 => NADP(+)_C21H28N7O17P3 + (R)-pantoate_C6H12O4 | mitochondrion | 1.1.1.86 | ILV5 [YLR355C] | -

Subsystem: Pantothenate and CoA metabolism